Peptide metabolism in Escherichia coli FVEC1302
Subsystem of AGORA2 Escherichia coli FVEC1302, a genome-scale metabolic model of Escherichia coli FVEC1302, version 2.01. It holds 18 reactions and 10 genes.

reaction | equation | compartment | EC | gene rule | PMID
ALAASP1c: Hydrolysis of L-alanyl-L-aspartate | L-alanyl-L-aspartate + H2O ⇌ L-alanine + L-aspartate | cytosol | 3.4.11.23 | (WP_001018194.1 or ECFG_RS21490) or ECFG_RS23200 or ECFG_RS09025 or ECFG_RS16715 or ECFG_RS20405 or ECFG_RS17250 or (WP_000133560.1 or ECFG_RS08125) or (ECFG_RS22720 or ECFG_RS17250) | -
ALAGLN1c: Hydrolysis of L-alanyl-L-glutamine | L-alanyl-L-glutamine + H2O ⇌ L-alanine + L-glutamine | cytosol | 3.4.11.23 | (ECFG_RS21490 or WP_001018194.1) or ECFG_RS23200 or ECFG_RS09025 or ECFG_RS16715 or ECFG_RS20405 or ECFG_RS17250 or (ECFG_RS08125 or WP_000133560.1) or (ECFG_RS22720 or ECFG_RS17250) | -
ALAGLU1c: Hydrolysis of L-alanyl-L-glutamate | L-alanyl-L-glutamate + H2O ⇌ L-alanine + L-glutamate | cytosol | 3.4.11.23 | (ECFG_RS21490 or WP_001018194.1) or ECFG_RS23200 or ECFG_RS09025 or ECFG_RS16715 or ECFG_RS20405 or ECFG_RS17250 or (ECFG_RS08125 or WP_000133560.1) or (ECFG_RS22720 or ECFG_RS17250) | -
ALAGLY1c: Hydrolysis of L-alanylglycine | L-alanylglycine + H2O ⇌ L-alanine + Glycine | cytosol | 3.4.11.23 | (WP_001018194.1 or ECFG_RS21490) or ECFG_RS23200 or ECFG_RS09025 or ECFG_RS16715 or ECFG_RS20405 or ECFG_RS17250 or (WP_000133560.1 or ECFG_RS08125) or (ECFG_RS22720 or ECFG_RS17250) | -
ALAHIS1c: Hydrolysis of L-alanyl-L-histidine | L-alanyl-L-histidine + H2O ⇌ L-alanine + L-histidine | cytosol | 3.4.11.23 | (WP_001018194.1 or ECFG_RS21490) or ECFG_RS23200 or ECFG_RS09025 or ECFG_RS16715 or ECFG_RS20405 or ECFG_RS17250 or (ECFG_RS08125 or WP_000133560.1) or (ECFG_RS17250 or ECFG_RS22720) | -
ALALEU1c: Hydrolysis of L-alanyl-L-leucine | L-alanyl-L-leucine + H2O ⇌ L-alanine + L-leucine | cytosol | 3.4.11.23 | (WP_001018194.1 or ECFG_RS21490) or ECFG_RS23200 or ECFG_RS09025 or ECFG_RS16715 or ECFG_RS20405 or ECFG_RS17250 or (WP_000133560.1 or ECFG_RS08125) or (ECFG_RS17250 or ECFG_RS22720) | -
ALATHR1c: Hydrolysis of L-alanyl-L-threonine | L-alanyl-L-threonine + H2O ⇌ L-alanine + L-threonine | cytosol | 3.4.11.23 | (WP_001018194.1 or ECFG_RS21490) or ECFG_RS23200 or ECFG_RS09025 or ECFG_RS16715 or ECFG_RS20405 or ECFG_RS17250 or (WP_000133560.1 or ECFG_RS08125) or (ECFG_RS22720 or ECFG_RS17250) | -
METALA1c: Hydrolysis of L-methionyl-L-alanine | H2O + L-methionyl-L-alanine ⇌ L-alanine + L-methionine | cytosol | 3.4.11.23 | (WP_001018194.1 or ECFG_RS21490) or ECFG_RS23200 or ECFG_RS09025 or ECFG_RS16715 or ECFG_RS20405 or ECFG_RS17250 or (WP_000133560.1 or ECFG_RS08125) or (ECFG_RS17250 or ECFG_RS22720) | -
GLYMET1c: Hydrolysis of Glycyl-L-methionine | Glycyl-L-methionine + H2O ⇌ Glycine + L-methionine | cytosol | 3.4.11.23 | (WP_001018194.1 or ECFG_RS21490) or ECFG_RS23200 or ECFG_RS09025 or ECFG_RS16715 or ECFG_RS20405 or ECFG_RS17250 or (ECFG_RS08125 or WP_000133560.1) or (ECFG_RS17250 or ECFG_RS22720) | -
GLYASN1c: Hydrolysis of Glycyl-L-asparagine | Glycyl-L-asparagine + H2O ⇌ L-asparagine + Glycine | cytosol | 3.4.11.23 | (WP_001018194.1 or ECFG_RS21490) or ECFG_RS23200 or ECFG_RS09025 or ECFG_RS16715 or ECFG_RS20405 or ECFG_RS17250 or (WP_000133560.1 or ECFG_RS08125) or (ECFG_RS22720 or ECFG_RS17250) | -
GLYASP1c: Hydrolysis of Glycyl-L-aspartate | Glycyl-L-aspartate + H2O ⇌ L-aspartate + Glycine | cytosol | 3.4.11.23 | (WP_001018194.1 or ECFG_RS21490) or ECFG_RS23200 or ECFG_RS09025 or ECFG_RS16715 or ECFG_RS20405 or ECFG_RS17250 or (WP_000133560.1 or ECFG_RS08125) or (ECFG_RS17250 or ECFG_RS22720) | -
GLYGLN1c: Hydrolysis of Glycyl-L-glutamine | Glycyl-L-glutamine + H2O ⇌ L-glutamine + Glycine | cytosol | 3.4.11.23 | (WP_001018194.1 or ECFG_RS21490) or ECFG_RS23200 or ECFG_RS09025 or ECFG_RS16715 or ECFG_RS20405 or ECFG_RS17250 or (ECFG_RS08125 or WP_000133560.1) or (ECFG_RS17250 or ECFG_RS22720) | -
GLYGLU1c: Hydrolysis of Glycyl-L-glutamate | Glycyl-L-glutamate + H2O ⇌ L-glutamate + Glycine | cytosol | 3.4.11.23 | (ECFG_RS21490 or WP_001018194.1) or ECFG_RS23200 or ECFG_RS09025 or ECFG_RS16715 or ECFG_RS20405 or ECFG_RS17250 or (WP_000133560.1 or ECFG_RS08125) or (ECFG_RS22720 or ECFG_RS17250) | -
GLYLEUHYDROc: Hydrolysis of Glycylleucine | Glycylleucine + H2O ⇌ Glycine + L-leucine | cytosol | 3.4.11.2 | (ECFG_RS21490 or WP_001018194.1) or ECFG_RS23200 or ECFG_RS09025 or ECFG_RS16715 or ECFG_RS20405 or ECFG_RS17250 or (WP_000133560.1 or ECFG_RS08125) or (ECFG_RS22720 or ECFG_RS17250) | -
GLYPHEHYc: Hydrolysis of Glycylphenylalanine | Glycylphenylalanine + H2O ⇌ Glycine + L-phenylalanine | cytosol | 3.4.11.2 | (ECFG_RS21490 or WP_001018194.1) or ECFG_RS23200 or ECFG_RS09025 or ECFG_RS16715 or ECFG_RS20405 or ECFG_RS17250 or (ECFG_RS08125 or WP_000133560.1) or (ECFG_RS22720 or ECFG_RS17250) | -
GLYPROPRO1c: Hydrolysis of Prolylglycine | Glycylproline + H2O ⇌ Glycine + L-proline | cytosol | 3.4.13.18 | (WP_001018194.1 or ECFG_RS21490) or ECFG_RS23200 or ECFG_RS09025 or ECFG_RS16715 or ECFG_RS20405 or ECFG_RS17250 or (WP_000133560.1 or ECFG_RS08125) or (ECFG_RS17250 or ECFG_RS22720) | -
GLYTYR1c: Hydrolysis of Glycyl-L-tyrosine | Glycyl-L-tyrosine + H2O ⇌ Glycine + L-tyrosine | cytosol | 3.4.11.23 | (ECFG_RS21490 or WP_001018194.1) or ECFG_RS23200 or ECFG_RS09025 or ECFG_RS16715 or ECFG_RS20405 or ECFG_RS17250 or (WP_000133560.1 or ECFG_RS08125) or (ECFG_RS17250 or ECFG_RS22720) | -
AMPTASEGC: Gly-Cys aminopeptidase | Gly-Cys + H2O → L-cysteine + Glycine | cytosol | - | (WP_001018194.1 or ECFG_RS21490) or ECFG_RS23200 or ECFG_RS09025 or ECFG_RS16715 or ECFG_RS20405 or ECFG_RS17250 or (WP_000133560.1 or ECFG_RS08125) or (ECFG_RS22720 or ECFG_RS17250) | -

Genes: WP_001018194.1, ECFG_RS21490, ECFG_RS23200, ECFG_RS09025, ECFG_RS16715, ECFG_RS20405, ECFG_RS17250, WP_000133560.1, ECFG_RS08125, ECFG_RS22720